One subsystem of Path2Models BMID000000140669, a genome-scale metabolic model of Acaryochloris marina (strain MBIC 11017): 21 reactions and 47 genes.
The model assigns no subsystems; reactions are grouped by the KEGG pathway of their KEGG reaction, so a group may be only a fragment of its pathway. Arrows are two-way because the pipeline did not curate directions.

reaction | equation | compartment | EC | gene rule | PMID
isocitrate hydro-lyase (cis-aconitate-forming) | H2O + cis-aconitate(3-) <=> isocitrate(3-) | intracellular | 4.2.1.3 | AM1_1630 | -
Isocitrate:NADP+ oxidoreductase (decarboxylating) | CO(2) + 2-oxoglutarate + NADPH <=> NADP(+) + isocitrate(3-) | intracellular | 1.1.1.42 | AM1_5754 or AM1_5753 | -
5,10-methylenetetrahydrofolate:NADP+ oxidoreductase | (6R)-5,10-methylenetetrahydrofolate + NADP(+) <=> (6R)-5,10-methenyltetrahydrofolate + NADPH | intracellular | 1.5.1.5 | AM1_4855 or MetaCyc_GCZJ_4843_MONOMER | -
5,10-Methenyltetrahydrofolate 5-hydrolase (decyclizing) | H2O + (6R)-5,10-methenyltetrahydrofolate <=> H(+) + 10-formyltetrahydrofolate(2-) | intracellular | 3.5.4.9, 6.3.4.3 | AM1_4855 or MetaCyc_GCZJ_4843_MONOMER | -
Formate:tetrahydrofolate ligase (ADP-forming) | ATP + formate + (6S)-5,6,7,8-tetrahydrofolate <=> 10-formyltetrahydrofolate(2-) + ADP + phosphate | intracellular | 3.5.4.9, 6.3.4.3 | AM1_0769 or AM1_4357 or AM1_5779 or MetaCyc_GCZJ_4843_MONOMER | -
citrate hydro-lyase (cis-aconitate-forming) | H2O + cis-aconitate(3-) <=> citrate | intracellular | 4.2.1.3, 4.2.1.4 | AM1_1630 or MetaCyc_GCZJ_1620_MONOMER | -
acetyl-CoA:oxaloacetate C-acetyltransferase [(pro-S)-carboxymethyl-forming, ADP-phosphorylating] | CoA + citrate + ATP <=> acetyl-CoA(4-) + oxaloacetate + ADP + phosphate | intracellular | 2.3.3.8, 4.1.3.6 | AM1_2157 | -
Acetate:CoA ligase (AMP-forming) | diphosphate(3-) + AMP + acetyl-CoA(4-) <=> CoA + acetate + ATP | intracellular | 6.2.1.1 | AM1_2748 or MetaCyc_GCZJ_432_MONOMER or MetaCyc_GCZJ_2737_MONOMER | -
ATP:acetate phosphotransferase | acetyl phosphate(2-) + ADP <=> acetate + ATP | intracellular | 2.7.2.1, 2.7.2.15 | AM1_0445 or MetaCyc_GCZJ_440_MONOMER | -
Acetyl-CoA:carbon-dioxide ligase (ADP-forming) | H(+) + malonyl-CoA(5-) + ADP + phosphate <=> acetyl-CoA(4-) + ATP + bicarbonate | intracellular | 6.4.1.2 | AM1_2122 or AM1_3882 or AM1_3932 or AM1_5633 | -
pyruvate:ferredoxin 2-oxidoreductase (CoA-acetylating) | H(+) + CO(2) + reduced ferredoxin + acetyl-CoA(4-) <=> CoA + oxidized ferredoxin + pyruvate | intracellular | 1.2.7.-, 1.2.7.1 | AM1_0439 or AM1_0696 or AM1_1352 or AM1_3571 or AM1_4361 or AM1_D0258 | -
2-oxoglutarate:ferredoxin oxidoreductase (decarboxylating) | 2 H(+) + CO(2) + 2 reduced ferredoxin + succinyl-CoA(5-) <=> CoA + 2 oxidized ferredoxin + 2-oxoglutarate | intracellular | 1.2.7.3 | AM1_4361 | -
ATP:pyruvate,water phosphotransferase | H2O + pyruvate + ATP <=> 2 H(+) + AMP + phosphoenolpyruvate + phosphate | intracellular | 2.7.9.2 | AM1_0440 or AM1_1645 or AM1_2347 or AM1_4598 or AM1_D0156 or AM1_0444 or AM1_0950 or AM1_3315 or MetaCyc_GCZJ_7738_MONOMER or MetaCyc_GCZJ_435_MONOMER or MetaCyc_GCZJ_1635_MONOMER or MetaCyc_GCZJ_2336_MONOMER | -
phosphate:oxaloacetate carboxy-lyase (adding phosphate;phosphoenolpyruvate-forming) | H(+) + oxaloacetate + phosphate <=> CO(2) + H2O + phosphoenolpyruvate | intracellular | 4.1.1.31 | AM1_4560 | -
acetyl-CoA:phosphate acetyltransferase | CoA + acetyl phosphate(2-) <=> acetyl-CoA(4-) + phosphate | intracellular | 2.3.1.8 | - | -
(S)-malate:NAD+ oxidoreductase | H(+) + NADH(2-) + oxaloacetate <=> NAD(+) + (S)-malate | intracellular | 1.1.1.299, 1.1.1.37, 1.1.1.38 | AM1_2135 | -
(S)-malate hydro-lyase (fumarate-forming) | H2O + fumarate(2-) <=> (S)-malate | intracellular | 4.2.1.2 | AM1_1394 or MetaCyc_GCZJ_1382_MONOMER | -
(S)-3-Hydroxybutanoyl-CoA:NAD+ oxidoreductase | H(+) + NADH(2-) + acetoacetyl-CoA(4-) <=> (S)-3-hydroxybutanoyl-CoA(4-) + NAD(+) | intracellular | 1.1.1.157, 1.1.1.211, 1.1.1.35 | AM1_2148 | -
(S)-3-Hydroxybutanoyl-CoA hydro-lyase | H2O + crotonoyl-CoA(4-) <=> (S)-3-hydroxybutanoyl-CoA(4-) | intracellular | 4.2.1.-, 4.2.1.116, 4.2.1.17, 4.2.1.55 | MetaCyc_GCZJ_1611_MONOMER | -
5-methyltetrahydrofolate:NAD+ oxidoreductase | H(+) + NADH(2-) + (6R)-5,10-methylenetetrahydrofolate <=> 5-methyltetrahydrofolate(2-) + NAD(+) | intracellular | 1.5.1.20 | AM1_0791 or MetaCyc_GCZJ_783_MONOMER | -
Succinate:(acceptor) oxidoreductase | H(+) + succinate(2-) + FAD <=> H(+) + FADH2 + fumarate(2-) | intracellular | 1.3.5.1, 1.3.99.1 | AM1_2784 or AM1_3667 | -

Genes: AM1_2748, MetaCyc_GCZJ_432_MONOMER, MetaCyc_GCZJ_2737_MONOMER, AM1_1394, MetaCyc_GCZJ_1382_MONOMER, AM1_1630, MetaCyc_GCZJ_1620_MONOMER, AM1_2135, AM1_2148, AM1_2122, AM1_3882, AM1_3932, AM1_5633, AM1_0445, MetaCyc_GCZJ_440_MONOMER, AM1_5754, AM1_5753, AM1_4560, AM1_0440, AM1_1645, AM1_2347, AM1_4598, AM1_D0156, AM1_0444, AM1_0950, AM1_3315, MetaCyc_GCZJ_7738_MONOMER, MetaCyc_GCZJ_435_MONOMER, MetaCyc_GCZJ_1635_MONOMER, MetaCyc_GCZJ_2336_MONOMER, AM1_2784, AM1_3667, AM1_0791, MetaCyc_GCZJ_783_MONOMER, AM1_4855, MetaCyc_GCZJ_4843_MONOMER, AM1_0769, AM1_4357, AM1_5779, AM1_0439, AM1_0696, AM1_1352, AM1_3571, AM1_4361, AM1_D0258, AM1_2157, MetaCyc_GCZJ_1611_MONOMER

Subsystem: Carbon fixation pathways in prokaryotes